Glycolysis/gluconeogenesis in Escherichia coli 2867750
Subsystem of AGORA2 Escherichia coli 2867750, a genome-scale metabolic model of Escherichia coli 2867750, version 2.01. It holds 38 reactions and 67 genes.

1. 6-phospho-beta-glucosidase (6PHBG), EC 3.2.1.86
   H2O + Salicin 6-phosphate → 2-(Hydroxymethyl)phenol + D-Glucose 6-phosphate  (cytosol)
   Genes: WP_001707121.1 or WP_000012618.1 or WP_001344773.1 or EC2867750_RS09030 or EC2867750_RS21695 or EC2867750_RS17090 or WP_000110316.1

2. alpha-D-Glucose 6-phosphate ketol-isomerase (G6PI), EC 5.3.1.9
   D-Glucose 6-phosphate ⇌ beta-D-glucose 6-phosphate  (cytosol)
   Genes: WP_000790009.1 or EC2867750_RS23280

3. beta-D-Glucose 6-phosphate ketol-isomerase (G6PI3), EC 5.3.1.9
   beta-D-glucose 6-phosphate ⇌ D-Fructose 6-phosphate  (cytosol)
   Genes: WP_000790009.1 or EC2867750_RS23280

4. Phosphofructokinase (PFK), EC 2.7.1.11
   ATP + D-Fructose 6-phosphate → ADP + D-Fructose 1,6-bisphosphate + H+  (cytosol)
   Genes: 1116031.3.1983_23.peg or 1116031.3.4467_22.peg

5. Fructose-Bisphosphate Aldolase (FBA), EC 4.1.2.13
   D-Fructose 1,6-bisphosphate ⇌ Dihydroxyacetone phosphate + Glyceraldehyde 3-phosphate  (cytosol)
   Genes: 1116031.3.2441_4.peg or 1116031.3.3395_5.peg or 1116031.3.4007_5.peg

6. Triose-Phosphate Isomerase (TPI), EC 5.3.1.1
   Dihydroxyacetone phosphate ⇌ Glyceraldehyde 3-phosphate  (cytosol)
   Genes: 1116031.3.4470_45.peg

7. Glyceraldehyde-3-Phosphate Dehydrogenase (GAPD), EC 1.2.1.12, 1.2.1.59
   Glyceraldehyde 3-phosphate + NAD+ + phosphate ⇌ 3-Phospho-D-glyceroyl phosphate + H+ + NADH  (cytosol)
   Genes: 1116031.3.1632_11.peg

8. Acylphosphatase (ACYP), EC 3.6.1.7
   3-Phospho-D-glyceroyl phosphate + H2O → 3-Phospho-D-glycerate + H+ + phosphate  (cytosol)
   Genes: EC2867750_RS05295

9. Phosphoglycerate Kinase (PGK), EC 2.7.2.3
   3-Phospho-D-glycerate + ATP ⇌ 3-Phospho-D-glyceroyl phosphate + ADP  (cytosol)
   Genes: 1116031.3.3396_30.peg

10. Diphosphoglyceromutase (DPGM), EC 5.4.2.4
   3-Phospho-D-glyceroyl phosphate ⇌ 2,3-bisphosphonato-D-glycerate(5-) + H+  (cytosol)
   Genes: EC2867750_RS12120

11. Phosphoglycerate Mutase (PGM), EC 5.4.2.1, 5.4.2.11, 5.4.2.12
   D-Glycerate 2-phosphate ⇌ 3-Phospho-D-glycerate  (cytosol)
   Genes: 1116031.3.5002_33.peg or 1116031.3.754_33.peg

12. Fructose-Bisphosphatase (FBP), EC 3.1.3.11
   D-Fructose 1,6-bisphosphate + H2O → D-Fructose 6-phosphate + phosphate  (cytosol)
   Genes: 1116031.3.3400_10.peg or 1116031.3.4476_10.peg or 1116031.3.4813_8.peg

13. Glucose-6-Phosphate Isomerase (PGI), EC 5.3.1.9
   D-Glucose 6-phosphate ⇌ D-Fructose 6-phosphate  (cytosol)
   Genes: 1116031.3.4571_27.peg

14. phosphoglucomutase (PGMT2), EC 5.4.2.2
   beta D-Glucose 1-phosphate ⇌ beta-D-glucose 6-phosphate  (cytosol)
   Genes: (EC2867750_RS07215 or WP_000775799.1) or (WP_000775799.1 or EC2867750_RS07215)

15. Phosphoglucomutase (PGMT), EC 5.4.2.2, 5.4.2.5, 5.4.2.8
   D-Glucose 1-phosphate ⇌ D-Glucose 6-phosphate  (cytosol)
   Genes: (EC2867750_RS03445 or WP_001295675.1) or (WP_000775799.1 or EC2867750_RS07215)

16. Salicin 6 phosphate glucohydrolase (6PHBG2), EC 3.2.1.86
   H2O + Salicin 6-phosphate → 2-(Hydroxymethyl)phenol + beta-D-glucose 6-phosphate  (cytosol)
   Genes: EC2867750_RS15975 or (WP_000110316.1 or EC2867750_RS17090 or EC2867750_RS09030 or EC2867750_RS21695 or WP_001344773.1 or WP_000012618.1 or WP_001707121.1) or (WP_001707121.1 or WP_000012618.1 or WP_001344773.1 or EC2867750_RS09030 or EC2867750_RS21695 or EC2867750_RS17090 or WP_000110316.1)

17. Arbutin 6-phosphate glucohydrolase (AB6PGH), EC 3.2.1.86
   Arbutin 6-phosphate + H2O → D-Glucose 6-phosphate + Hydroquinone  (cytosol)
   Genes: WP_000012618.1 or WP_001707121.1 or WP_000110316.1 or EC2867750_RS17090 or EC2867750_RS09030 or EC2867750_RS21695 or WP_001344773.1

18. Arbutin 6-phosphate glucohydrolase (AB6PGH2), EC 3.2.1.86
   Arbutin 6-phosphate + H2O → beta-D-glucose 6-phosphate + Hydroquinone  (cytosol)
   Genes: EC2867750_RS15975 or (WP_000110316.1 or EC2867750_RS17090 or WP_001344773.1 or EC2867750_RS21695 or EC2867750_RS09030 or WP_001707121.1 or WP_000012618.1) or (WP_000110316.1 or EC2867750_RS17090 or EC2867750_RS21695 or EC2867750_RS09030 or WP_001344773.1 or WP_000012618.1 or WP_001707121.1)

19. alpha-D-Hexose 1-phosphate 1,6-phosphomutase (AHPPM)
   alpha-D-Hexose 1-phosphate ⇌ alpha-D-Hexose 6-phosphate  (cytosol)
   Genes: EC2867750_RS07215 or WP_000775799.1

20. alcohol dehydrogenase (ethanol) (ALCD2x), EC 1.1.1.1, 1.1.1.71
   Ethanol + NAD+ ⇌ Acetaldehyde + H+ + NADH  (cytosol)
   Genes: (EC2867750_RS20985 or WP_000737340.1 or WP_001349988.1 or EC2867750_RS24670 or EC2867750_RS08620 or EC2867750_RS01670 or EC2867750_RS06795) or (EC2867750_RS06795 or EC2867750_RS01670 or WP_001349988.1 or EC2867750_RS24670 or EC2867750_RS08620 or WP_000737340.1 or EC2867750_RS20985)

21. Aldehyde Dehydrogenase (Acetaldehyde, NAD) (ALDD2x), EC 1.2.1.3, 1.2.1.5
   Acetaldehyde + H2O + NAD+ → Acetate + 2 H+ + NADH  (cytosol)
   Genes: WP_001075711.1 or WP_000153502.1 or WP_000115948.1 or WP_000183978.1

22. Acetyl Coenzyme A Synthetase (ACS), EC 6.2.1.1
   Acetate + ATP + CoA → Acetyl-CoA + AMP + Diphosphate  (cytosol)
   Genes: WP_000078239.1 or EC2867750_RS23525

23. pyruvate dehydrogenase (dihydrolipoamide) reversible (PDHbr), EC 2.3.1.12
   S-Acetyldihydrolipoamide + CoA ⇌ Acetyl-CoA + dihydrolipoamide  (cytosol)
   Genes: EC2867750_RS00570

24. pyruvate dehydrogenase (dihydrolipoamide dehydrogenase) (PDHc), EC 1.8.1.4
   dihydrolipoamide + NAD+ → H+ + lipoamide + NADH  (cytosol)
   Genes: EC2867750_RS00575 or EC2867750_RS00575 or EC2867750_RS01540

25. aldehyde dehydrogenase D glyceraldehyde NAD (ALDD8x)
   D-Glyceraldehyde + H2O + NAD+ → D-glycerate + 2 H+ + NADH  (cytosol)
   Genes: WP_000183978.1 or WP_000153502.1 or WP_000115948.1 or WP_001075711.1

26. 6-phospho-beta-glucosidase (BGLA1), EC 3.2.1.86
   6-Phospho-beta-D-glucosyl-(1,4)-D-glucose + H2O → D-Glucose 6-phosphate + D-glucose  (cytosol)
   Genes: (WP_001707121.1 or WP_000012618.1 or WP_001344773.1 or EC2867750_RS09030 or EC2867750_RS21695 or EC2867750_RS17090 or WP_000110316.1) or (WP_000110316.1 or EC2867750_RS17090 or WP_001344773.1 or EC2867750_RS21695 or EC2867750_RS09030 or WP_001707121.1 or WP_000012618.1)

27. aldose 1-epimerase (glucose), reversible (GALM1r), EC 5.1.3.3
   beta D-glucose ⇌ D-glucose  (cytosol)
   Genes: (EC2867750_RS03860 or WP_001167553.1) or EC2867750_RS03875

28. Hexokinase (D-Glucose:ATP) (HEX1), EC 2.7.1.1, 2.7.1.2
   ATP + D-glucose → ADP + D-Glucose 6-phosphate + H+  (cytosol)
   Genes: EC2867750_RS14175 or WP_000170349.1

29. Enolase (ENO), EC 4.2.1.11
   D-Glycerate 2-phosphate ⇌ H2O + Phosphoenolpyruvate  (cytosol)
   Genes: 1116031.3.3219_3.peg

30. Pyruvate Kinase (PYK), EC 2.7.1.40
   ADP + H+ + Phosphoenolpyruvate → ATP + Pyruvate  (cytosol)
   Genes: 1116031.3.1935_36.peg or 1116031.3.2124_36.peg

31. L-Lactate Dehydrogenase (LDH_L), EC 1.1.1.27
   L-lactate + NAD+ ⇌ H+ + NADH + Pyruvate  (cytosol)
   Genes: EC2867750_RS21090 or EC2867750_RS21090

32. phosphoenolpyruvate synthase (PPS), EC 2.7.9.2
   ATP + H2O + Pyruvate → AMP + 2 H+ + Phosphoenolpyruvate + phosphate  (cytosol)
   Genes: EC2867750_RS09985 or WP_001707120.1

33. fructose-1-phosphate kinase (FRUK), EC 2.7.1.56
   ATP + D-Fructose 1-phosphate → ADP + D-Fructose 1,6-bisphosphate + H+  (cytosol)
   Genes: (unknown gene and (WP_000091263.1 or EC2867750_RS12810)) or (WP_000053418.1 or EC2867750_RS03865)

34. Glucose-1-phosphatase, irreversible (G1PPi)
   D-Glucose 1-phosphate + H2O → D-glucose + phosphate  (cytosol)
   Genes: EC2867750_RS05470

35. glucose-1-phosphate adenylyltransferase (GLGC), EC 2.7.7.27
   ATP + D-Glucose 1-phosphate + H+ → ADP alpha-D-glucoside(2-) + Diphosphate  (cytosol)
   Genes: (WP_000253975.1 or EC2867750_RS20065) and unknown gene

36. ATPD-glucose 6-phosphotransferase (HEXb), EC 2.7.1.1
   ATP + beta D-glucose → ADP + beta-D-glucose 6-phosphate + H+  (cytosol)
   Genes: WP_000170349.1 or EC2867750_RS14175

37. 3-Phospho-D-erythronate hydro-lyase (PEHL)
   3-Phospho-D-erythronate ⇌ H2O + Phosphoenol-4-deoxy-3-tetrulosonate  (cytosol)
   Genes: WP_001255609.1 or EC2867750_RS13255

38. Phosphofructokinase (PFK_2), EC 2.7.1.11
   ATP + D-Tagatose 6-phosphate → ADP + H+ + D-Tagatose 1,6-biphosphate  (cytosol)
   Genes: (unknown gene and (EC2867750_RS12810 or WP_000091263.1)) or EC2867750_RS22725 or (WP_000053418.1 or EC2867750_RS03865)

Genes: WP_001707121.1, WP_000012618.1, WP_001344773.1, EC2867750_RS09030, EC2867750_RS21695, EC2867750_RS17090, WP_000110316.1, EC2867750_RS15975, WP_000078239.1, EC2867750_RS23525, EC2867750_RS05295, EC2867750_RS07215, WP_000775799.1, EC2867750_RS20985, WP_000737340.1, WP_001349988.1, EC2867750_RS24670, EC2867750_RS08620, EC2867750_RS01670, EC2867750_RS06795, WP_001075711.1, WP_000153502.1, WP_000115948.1, WP_000183978.1, EC2867750_RS12120, 1116031.3.3219_3.peg, 1116031.3.2441_4.peg, 1116031.3.3395_5.peg, 1116031.3.4007_5.peg, 1116031.3.3400_10.peg, 1116031.3.4476_10.peg, 1116031.3.4813_8.peg, WP_000091263.1, EC2867750_RS12810, WP_000053418.1, EC2867750_RS03865, EC2867750_RS05470, WP_000790009.1, EC2867750_RS23280, EC2867750_RS03860, WP_001167553.1, EC2867750_RS03875, 1116031.3.1632_11.peg, WP_000253975.1, EC2867750_RS20065, EC2867750_RS14175, WP_000170349.1, EC2867750_RS21090, EC2867750_RS00570, EC2867750_RS00575, EC2867750_RS01540, WP_001255609.1, EC2867750_RS13255, 1116031.3.1983_23.peg, 1116031.3.4467_22.peg, EC2867750_RS22725, 1116031.3.4571_27.peg, 1116031.3.3396_30.peg, 1116031.3.5002_33.peg, 1116031.3.754_33.peg, EC2867750_RS03445, WP_001295675.1, EC2867750_RS09985, WP_001707120.1, 1116031.3.1935_36.peg, 1116031.3.2124_36.peg, 1116031.3.4470_45.peg